# Cardiolipin Biosynthesis CL(20:4(5Z,8Z,11Z,14Z)/18:4(6Z,9Z,12Z,15Z)/20:4(5Z,8Z,11Z,14Z)/18:2(9Z,12Z)) (SMP0326757)

Organism: Mus musculus
Category: Metabolite Pathway / Metabolic

## Description
Cardiolipin (CL) is an important component of the inner mitochondrial membrane where it constitutes about 20% of the total lipid composition. It is essential for the optimal function of numerous enzymes that are involved in mitochondrial energy metabolism (Wikipedia). Cardiolipin biosynthesis occurs mainly in the mitochondria, but there also exists an alternative synthesis route for CDP-diacylglycerol that takes place in the endoplasmic reticulum. This second route may supplement this pathway. All membrane-localized enzymes are coloured dark green in the image. First, dihydroxyacetone phosphate (or glycerone phosphate) from glycolysis is used by the cytosolic enzyme glycerol-3-phosphate dehydrogenase [NAD(+)] to synthesize sn-glycerol 3-phosphate. Second, the mitochondrial outer membrane enzyme glycerol-3-phosphate acyltransferase esterifies an acyl-group to the sn-1 position of sn-glycerol 3-phosphate to form 1-acyl-sn-glycerol 3-phosphate (lysophosphatidic acid or LPA). Third, the enzyme 1-acyl-sn-glycerol-3-phosphate acyltransferase converts LPA into phosphatidic acid (PA or 1,2-diacyl-sn-glycerol 3-phosphate) by esterifying an acyl-group to the sn-2 position of the glycerol backbone. PA is then transferred to the inner mitochondrial membrane to continue cardiolipin synthesis. Fourth, magnesium-dependent phosphatidate cytidylyltransferase catalyzes the conversion of PA into CDP-diacylglycerol. Fifth, CDP-diacylglycerol--glycerol-3-phosphate 3-phosphatidyltransferase synthesizes phosphatidylglycerophosphate (PGP). Sixth, phosphatidylglycerophosphatase and protein-tyrosine phosphatase dephosphorylates PGP to form phosphatidylglycerol (PG). Last, cardiolipin synthase catalyzes the synthesis of cardiolipin by transferring a phosphatidyl group from a second CDP-diacylglycerol to PG. It requires a divalent metal cation cofactor.

## References
PMID 3027100, PMID 3755721, PMID 3015943, PMID 1721057, PMID 16682971, PMID 16141072